One subsystem of iCre1355_auto (FarukEfe/McMasterU-iGEM-2025-Modelling), a genome-scale metabolic model of Chlamydomonas reinhardtii: 58 reactions and 65 genes.

reaction | equation | compartment | EC | gene rule | PMID
heme c ligase (mitochondria) | Apocytochrome c + Protoheme <=> Cytochrome c | mitochondria | 4.4.1.17 | Cre12.g525700.t1.2 or Cre16.g690050.t1.2 | -
chlorophyllase | Chlorophyll a + H2O => Chlorophyllide a + Phytol | chloroplast | 3.1.1.14 | Cre12.g484750.t1.1 or Cre03.g148750.t1.2 | -
chlorophyllide a demetalase | Chlorophyllide a <=> Pheophorbide a + Magnesium | chloroplast | - | - | -
Mg-protoporphyrin IX magnesium-lyase | ATP + Protoporphyrin IX + Magnesium + H2O => ADP + Phosphate + Magnesium protoporphyrin IX + H+ | chloroplast | 6.6.1.1 | Cre05.g242000.t1.2 and (Cre11.g477625.t1.1 or Cre07.g325500.t1.1) and (Cre06.g306300.t1.2 or Cre12.g510800.t1.2) | -
S-adenosyl-L-methionine:Mg-protoporphyrin IX methyltransferase | S-Adenosyl-L-methionine + Magnesium protoporphyrin IX <=> S-Adenosyl-L-homocysteine + Magnesium protoporphyrin IX monomethyl ester + H+ | chloroplast | - | Cre12.g498550.t1.1 | -
Mg-protoporphyrin IX monomethyl ester (oxidative) cyclase I | Magnesium protoporphyrin IX monomethyl ester + NADPH + H+ + O2 => 13(1)-Hydroxy-magnesium-protoporphyrin IX 13-monomethyl ester + NADP+ + H2O | chloroplast | - | Cre12.g510050.t1.2 or Cre07.g346050.t1.2 or Cre07.g346050.t2.1 | -
Mg-protoporphyrin IX monomethyl ester (oxidative) cyclase II | 13(1)-Hydroxy-magnesium-protoporphyrin IX 13-monomethyl ester + NADPH + 2 H+ + O2 => 13(1)-Oxo-magnesium-protoporphyrin IX 13-monomethyl ester + NADP+ + 2 H2O | chloroplast | 1.14.13.81 | Cre12.g510050.t1.2 or Cre07.g346050.t1.2 or Cre07.g346050.t2.1 | -
Mg-protoporphyrin IX monomethyl ester (oxidative) cyclase III | 13(1)-Oxo-magnesium-protoporphyrin IX 13-monomethyl ester + NADPH + O2 => Divinylprotochlorophyllide a + NADP+ + 2 H2O | chloroplast | - | Cre12.g510050.t1.2 or Cre07.g346050.t1.2 or Cre07.g346050.t2.1 | -
divinylprotochlorophyllide vinyl-reductase | Divinylprotochlorophyllide a + NADPH + H+ <=> Protochlorophyllide a + NADP+ | chloroplast | - | Cre01.g042800.t1.2 | -
protochlorophyllide oxidoreductase (light-dependent, 450 nm) | Protochlorophyllide a + NADPH + H+ + photon (417 to 472 nm, indigo/blue) => Chlorophyllide a + NADP+ | chloroplast | - | Cre01.g015350.t1.1 | -
chlorophyllide a oxidase | Chlorophyllide a + O2 <=> Chlorophyllide b + H2O | chloroplast | - | Cre01.g043350.t1.2 | -
7(1)-hydroxychlorophyllide-a:NADP+ oxidoreductase | Chlorophyllide b + NADPH + H+ => 7(1)-Hydroxychlorophyllide a + NADP+ | chloroplast | - | Cre12.g517700.t1.2 or Cre14.g608800.t1.2 | -
divinyl chlorophyllide vinyl-reductase | Divinyl chlorophyllide a + NADPH + H+ <=> Chlorophyllide a + NADP+ | chloroplast | 1.3.1.75 | Cre01.g042800.t1.2 | -
protochlorophyllide oxidoreductase (light-dependent, 648 nm) | Protochlorophyllide a + NADPH + H+ + photon (608 to 666 nm, orange/red) => Chlorophyllide a + NADP+ | chloroplast | - | Cre01.g015350.t1.1 | -
protochlorophyllide reductase (light-independent) | Protochlorophyllide a + 2 ATP + 2 H2O + Reduced ferredoxin => Chlorophyllide a + 2 ADP + 2 Phosphate + Oxidized ferredoxin + 2 H+ | chloroplast | - | Cre03.g193950.t1.2 and chlB and chlL and chlN | - Closed in the default model.
divinylprotochlorophyllide oxidoreductase (light-dependent, 450 nm) | Divinylprotochlorophyllide a + NADPH + H+ + photon (417 to 472 nm, indigo/blue) => Divinyl chlorophyllide a + NADP+ | chloroplast | - | Cre01.g015350.t1.1 | -
divinylprotochlorophyllide oxidoreductase (light-dependent, 648 nm) | Divinylprotochlorophyllide a + NADPH + H+ + photon (608 to 666 nm, orange/red) => Divinyl chlorophyllide a + NADP+ | chloroplast | - | Cre01.g015350.t1.1 | -
pheophorbide demethoxycarbonylase | Pheophorbide a + 3 H+ <=> Pyropheophorbide a + methyl formate | chloroplast | - | - | -
Phytol kinase | Phytol + CTP => 2 H+ + Phytyl phosphate + CDP | chloroplast | - | Cre09.g396250.t1.2 or Cre06.g262450.t1.1 | -
chlorophyll a synthase (geranylgeranyl) | Chlorophyllide a + Geranylgeranyl diphosphate => geranylgeranyl-Chlorophyllide a + Diphosphate + H+ | thylakoid Lumen | 2.5.1, 2.5.1.62 | Cre06.g294750.t1.2 | -
geranylgeranyl-chlorophyllide a reductase | geranylgeranyl-Chlorophyllide a + 3 H+ + 3 NADPH => Chlorophyll a + 3 NADP+ | thylakoid Lumen | 1.3.1.83 | Cre01.g050950.t1.2 | -
chlorophyll a demetalase | Chlorophyll a + H+ <=> Pheophytin a + Magnesium | thylakoid Lumen | - | PSBW | -
chlorophyll a epimerase | Chlorophyll a <=> Chlorophyll a' | thylakoid Lumen | - | Cre10.g420350.t1.2 and Cre12.g486300.t1.2 and Cre12.g560950.t1.2 and Cre17.g724300.t1.2 and Cre02.g082500.t1.1 and Cre03.g165100.t1.2 and Cre09.g412100.t1.2 and Cre05.g238332.t1.1 | -
chlorophyll a synthase (phytyl) | Chlorophyllide a + Phytyl diphosphate => Chlorophyll a + Diphosphate + H+ | thylakoid Lumen | 2.5.1.62 | Cre06.g294750.t1.2 | -
chlorophyll b synthase (geranylgeranyl) | Chlorophyllide b + Geranylgeranyl diphosphate => geranylgeranyl-Chlorophyllide b + Diphosphate + H+ | thylakoid Lumen | - | Cre06.g294750.t1.2 | -
geranylgeranyl-chlorophyllide b reductase | geranylgeranyl-Chlorophyllide b + 3 H+ + 3 NADPH => Chlorophyll b + 3 NADP+ | thylakoid Lumen | - | Cre01.g050950.t1.2 | -
chlorophyll b synthase (phytyl) | Chlorophyllide b + Phytyl diphosphate => Chlorophyll b + Diphosphate + H+ | thylakoid Lumen | 2.5.1.62 | Cre06.g294750.t1.2 | -
heme o synthase (mitochondria) | trans,trans-Farnesyl diphosphate + H2O + Protoheme => Heme O + Diphosphate + H+ | mitochondria | 2.5.1.- | Cre12.g516350.t1.2 | -
heme a synthase (mitochondria) | H2O + Heme O => 5 H+ + Heme A | mitochondria | 1.3 | Cre02.g082700.t1.2 | -
heme oxygenase | 3 H+ + 3 NADPH + 3 O2 + Protoheme => Biliverdin + Carbon monoxide + Fe2+ + 3 H2O + 3 NADP+ | cytosol | 1.14.99.3 | Cre11.g467753.t1.1 | -
coproporphyrinogen I oxidase | Coproporphyrinogen I + NADP+ <=> Coproporphyrin I + NADPH + 5 H+ | chloroplast | - | - | -
coproporphyrinogen III oxidase | Coproporphyrinogen III + 6 NADP+ <=> Coproporphyrin III + 6 NADPH | chloroplast | - | - | -
glutamate-1-semialdehyde aminotransferase | L-Glutamate 1-semialdehyde <=> 5-Amino-4-oxopentanoate + H+ | chloroplast | 5.4.3.8 | Cre03.g158000.t1.2 | -
porphobilinogen synthase | 2 5-Amino-4-oxopentanoate + H+ => Porphobilinogen + 2 H2O | chloroplast | 4.2.1.24 | Cre02.g091050.t1.2 | -
porphobilinogen deaminase | 4 Porphobilinogen + H2O <=> Hydroxymethylbilane + 4 Ammonium | chloroplast | 2.5.1.61, 4.3.1.8 | Cre16.g663900.t1.2 or Cre02.g113850.t1.1 | -
uroporphyrinogen I synthase | Hydroxymethylbilane => Uroporphyrinogen I + H2O | chloroplast | - | - | -
uroporphyrinogen I reductase | Uroporphyrinogen I + NADPH <=> Uroporphyrin I + NADP+ + 7 H+ | chloroplast | - | - | -
uroporphyrinogen decarboxylase (uroporphyrinogen I) | Uroporphyrinogen I + 4 H+ => Coproporphyrinogen I + 4 CO2 | chloroplast | 4.1.1.37 | Cre11.g467700.t1.1 or Cre02.g073700.t1.2 or Cre02.g073700.t2.1 or Cre02.g076300.t1.1 | -
uroporphyrinogen III synthase | Hydroxymethylbilane => Uroporphyrinogen III + H2O | chloroplast | 4.2.1.75 | Cre09.g409100.t1.2 | -
uroporphyrinogen III oxidase | Uroporphyrinogen III + NADP+ <=> Uroporphyrin III + 5 H+ + NADPH | chloroplast | - | - | -
uroporphyrinogen methyltransferase | 2 S-Adenosyl-L-methionine + Uroporphyrinogen III => 2 S-Adenosyl-L-homocysteine + dihydrosirohydrochlorin + 2 H+ | chloroplast | 2.1.1.107 | Cre09.g396401.t1.1 or Cre12.g538650.t1.1 | -
precorrin 2 dehydrogenase | dihydrosirohydrochlorin + NADP+ + H+ <=> Sirohydrochlorin + NADPH | chloroplast | - | - | -
sirohydrochlorin ferrochelatase | Fe2+ + Sirohydrochlorin => Siroheme | chloroplast | 4.99.1.4 | Cre04.g214100.t1.2 | -
uroporphyrinogen decarboxylase (uroporphyrinogen III) | Uroporphyrinogen III + 4 H+ => Coproporphyrinogen III + 4 CO2 | chloroplast | 4.1.1.37 | Cre11.g467700.t1.1 or Cre02.g073700.t1.2 or Cre02.g073700.t2.1 or Cre02.g076300.t1.1 | -
coproporphyrinogen III oxidase (O2 required) | Coproporphyrinogen III + 2 O2 + 2 H+ => Protoporphyrinogen IX + 2 CO2 + 2 Hydrogen peroxide | chloroplast | 1.3.3.3 | Cre02.g085450.t1.2 or Cre02.g092600.t1.2 | -
protoporphyrinogen IX oxidase | Protoporphyrinogen IX + 3 O2 => Protoporphyrin IX + 3 Hydrogen peroxide | chloroplast | 1.3.3.4 | Cre09.g396300.t1.2 | -
ferrochelatase | Protoporphyrin IX + Fe2+ => Protoheme | chloroplast | 4.99.1.1 | Cre07.g339750.t1.2 or Cre07.g339750.t2.1 | -
heme c ligase (chloroplast) | Apocytochrome c + Protoheme <=> Cytochrome c | chloroplast | 4.4.1.17 | Cre12.g525700.t1.2 or Cre16.g690050.t1.2 | -
heme oxygenase, chloroplast | 3 H+ + 3 NADPH + 3 O2 + Protoheme => Biliverdin + Carbon monoxide + Fe2+ + 3 H2O + 3 NADP+ | chloroplast | - | Cre10.g423500.t1.2 | -
biliverdin reductase (nad(p)h) | Biliverdin + NADPH + H+ => Bilirubin + NADP+ | chloroplast | 1.3.1.24 | Cre06.g300700.t1.1 | -
(3Z)-phycocyanobilin:ferredoxin oxidoreductase | Biliverdin + 2 Reduced ferredoxin => (2R,3Z)-phycocyanobilin + 2 Oxidized ferredoxin | chloroplast | - | Cre13.g587100.t1.2 | -
ferroxidase | O2 + 4 Fe2+ + 4 H+ => 4 Fe3+ + 2 H2O | chloroplast | 1.16.3.1 | Cre12.g531200.t1.1 or Cre09.g393150.t1.2 | -
apoferritin Fe3-loading reaction (spontaneous) | Apoferritin + Fe3+ => Transferrin[Fe(III)]2 | chloroplast | - | Cre13.g574500.t1.1 and Cre09.g387800.t1.2 | -
transferrin[Fe(II)]2:NAD+ oxidoreductase | Transferrin[Fe(III)]2 + NADH + H+ <=> Transferrin[Fe(II)]2 + NAD+ | chloroplast | 1.16.1.2 | Cre04.g227400.t1.2 | -
release of Fe(II) from transferrin | Transferrin[Fe(II)]2 => Apotransferrin + Fe2+ | chloroplast | - | Cre13.g574500.t1.1 and Cre09.g387800.t1.2 | -
coproporphyrinogen-III:S-adenosyl-L-methionine oxidoreductase(decarboxylating) | Coproporphyrinogen III + 2 S-Adenosyl-L-methionine => Protoporphyrinogen IX + 2 CO2 + 2 L-Methionine + 2 5'-Deoxyadenosine | chloroplast | - | Cre03.g171461.t1.1 | -
glutamyl-tRNA reductase | L-Glutamyl-tRNA(Glu) + NADPH + 2 H+ => L-Glutamate 1-semialdehyde + tRNA(Glu) + NADP+ | chloroplast | 1.2.1.70 | Cre07.g342150.t1.2 | -
glutamyl-tRNA synthetase | tRNA(Glu) + L-Glutamate + ATP => L-Glutamyl-tRNA(Glu) + Diphosphate + AMP + H+ | chloroplast | 6.1.1, 6.1.1.17, 6.1.1.24 | - | -

Subsystem: Porphyrin and chlorophyll metabolism